Path2Models BMID000000141269: Alanine, aspartate and glutamate metabolism
Organism: Polymorphum gilvum (strain LMG 25793 / CGMCC 1.9160 / SL003B-26A1)
30 reactions and 57 genes.
The model assigns no subsystems; reactions are grouped by the KEGG pathway of their KEGG reaction, so a group may be only a fragment of its pathway. Arrows are two-way because the pipeline did not curate directions.

1. 5-phosphoribosylamine:diphosphate phospho-alpha-D-ribosyltransferase (glutamate-amidating), EC 2.4.2.14
   H2O + L-glutamine zwitterion + 5-phosphoribosyl diphosphate <-> diphosphate(3-) + 5-phosphonato-D-ribosylaminium(1-) + L-glutamate  (intracellular)
   Genes: SL003B_2414 or MetaCyc_GJ0L_2452_MONOMER
   KEGG R01072

2. hydrogen-carbonate:L-glutamine amido-ligase (ADP-forming, carbamate-phosphorylating), EC 6.3.5.5
   H2O + 2 ATP + L-glutamine zwitterion + bicarbonate <-> 2 H(+) + carbamoyl phosphate(2-) + 2 ADP + L-glutamate + phosphate  (intracellular)
   Genes: SL003B_1259 or SL003B_1263 or MetaCyc_GJ0L_189_MONOMER or MetaCyc_GJ0L_1278_MONOMER or MetaCyc_GJ0L_1282_MONOMER
   KEGG R00575

3. carbamoyl-phosphate:L-aspartate carbamoyltransferase, EC 2.1.3.2
   H(+) + N-carbamoyl-L-aspartate(2-) + phosphate <-> carbamoyl phosphate(2-) + L-aspartate(1-)  (intracellular)
   Genes: SL003B_1850 or MetaCyc_GJ0L_1877_MONOMER
   KEGG R01397

4. IMP:L-aspartate ligase (GDP-forming), EC 6.3.4.4
   H(+) + IMP(2-) + L-aspartate(1-) + GTP <-> 2 H(+) + GDP(2-) + N(6)-(1,2-dicarboxylatoethyl)-AMP(4-) + phosphate  (intracellular)
   Genes: SL003B_0934 or MetaCyc_GJ0L_951_MONOMER
   KEGG R01135

5. N6-(1,2-dicarboxyethyl)AMP AMP-lyase (fumarate-forming), EC 4.3.2.2
   AMP + fumarate(2-) <-> N(6)-(1,2-dicarboxylatoethyl)-AMP(4-)  (intracellular)
   Genes: SL003B_1588 or MetaCyc_GJ0L_1609_MONOMER
   KEGG R01083

6. L-aspartate:L-glutamine amido-ligase (AMP-forming), EC 6.3.5.4
   H2O + ATP + L-glutamine zwitterion + L-aspartate(1-) <-> H(+) + diphosphate(3-) + AMP + L-asparagine zwitterion + L-glutamate  (intracellular)
   Genes: SL003B_2638 or SL003B_0744 or SL003B_0847 or SL003B_0848 or MetaCyc_GJ0L_2678_MONOMER
   KEGG R00578

7. L-aspartate:ammonia ligase (AMP-forming), EC 6.3.1.1, 6.3.5.4
   H(+) + diphosphate(3-) + AMP + L-asparagine zwitterion <-> NH4(+) + ATP + L-aspartate(1-)  (intracellular)
   Genes: SL003B_2638 or MetaCyc_GJ0L_2678_MONOMER
   KEGG R00483

8. L-Aspartic acid:oxygen oxidoreductase (deaminating), EC 1.4.3.15, 1.4.3.16, 1.4.3.2
   H2O + dioxygen + L-aspartate(1-) <-> NH4(+) + hydrogen peroxide + oxaloacetate  (intracellular)
   Genes: SL003B_3338
   KEGG R00357

9. L-Alanine:NAD+ oxidoreductase (deaminating), EC 1.4.1.1
   H2O + L-alanine zwitterion + NAD(+) <-> H(+) + NADH(2-) + NH4(+) + pyruvate  (intracellular)
   Genes: SL003B_1434 or SL003B_4273 or MetaCyc_GJ0L_1455_MONOMER
   KEGG R00396

10. Succinate-semialdehyde:NAD+ oxidoreductase, EC 1.2.1.16, 1.2.1.24
   2 H(+) + NADH(2-) + succinate(2-) <-> 4-oxobutanoate + H2O + NAD(+)  (intracellular)
   Genes: SL003B_0719 or SL003B_1037 or SL003B_2799
   KEGG R00713

11. L-glutamate:NAD+ oxidoreductase (transaminating), EC 1.4.1.14
   H(+) + NADH(2-) + 2-oxoglutarate + L-glutamine zwitterion <-> NAD(+) + 2 L-glutamate  (intracellular)
   Genes: SL003B_0744 or SL003B_0847 or SL003B_0848 or SL003B_0150 or SL003B_1085 or SL003B_1249 or SL003B_2272 or SL003B_2638 or MetaCyc_GJ0L_863_MONOMER or MetaCyc_GJ0L_2976_MONOMER
   KEGG R00093

12. L-Aspartate:2-oxoglutarate aminotransferase, EC 2.6.1.1
   oxaloacetate + L-glutamate <-> 2-oxoglutarate + L-aspartate(1-)  (intracellular)
   Genes: SL003B_1249 or MetaCyc_GJ0L_2081_MONOMER
   KEGG R00355

13. L-Glutamate:NADP+ oxidoreductase (transaminating), EC 1.4.1.13
   H(+) + 2-oxoglutarate + L-glutamine zwitterion + NADPH <-> NADP(+) + 2 L-glutamate  (intracellular)
   Genes: SL003B_0744 or SL003B_0847 or SL003B_0848 or SL003B_0150 or SL003B_1085 or SL003B_1249 or SL003B_2272 or SL003B_2638 or MetaCyc_GJ0L_863_MONOMER or MetaCyc_GJ0L_864_MONOMER or MetaCyc_GJ0L_2976_MONOMER
   KEGG R00114

14. L-glutamate:NAD+ oxidoreductase (deaminating), EC 1.4.1.2, 1.4.1.3, 1.4.1.4
   H2O + NAD(+) + L-glutamate <-> H(+) + NADH(2-) + NH4(+) + 2-oxoglutarate  (intracellular)
   Genes: SL003B_0150 or SL003B_1085 or SL003B_2272 or SL003B_0744 or SL003B_0847 or SL003B_0848 or SL003B_1249
   KEGG R00243

15. L-Glutamate:NADP+ oxidoreductase (deaminating), EC 1.4.1.13, 1.4.1.2, 1.4.1.3, 1.4.1.4
   H2O + NADP(+) + L-glutamate <-> H(+) + NH4(+) + 2-oxoglutarate + NADPH  (intracellular)
   Genes: SL003B_1085 or SL003B_2272 or SL003B_0150 or SL003B_0744 or SL003B_0847 or SL003B_0848 or SL003B_1249 or MetaCyc_GJ0L_1103_MONOMER or MetaCyc_GJ0L_2308_MONOMER or MetaCyc_GJ0L_863_MONOMER or MetaCyc_GJ0L_864_MONOMER or MetaCyc_GJ0L_2976_MONOMER
   KEGG R00248

16. 4-aminobutanoate:2-oxoglutarate aminotransferase, EC 2.6.1.19
   4-oxobutanoate + L-glutamate <-> 4-aminobutanoate + 2-oxoglutarate  (intracellular)
   Genes: SL003B_0718 or SL003B_3287 or MetaCyc_GJ0L_734_MONOMER
   KEGG R01648

17. 4-aminobutyrate transaminase (pyruvate dependent), EC 2.6.1.-, 2.6.1.96
   4-oxobutanoate + L-alanine zwitterion <-> 4-aminobutanoate + pyruvate  (intracellular)
   Genes: SL003B_3287 or SL003B_0718
   KEGG R10178

18. L-Alanine:glyoxylate aminotransferase, EC 2.6.1.44
   pyruvate + glycine <-> L-alanine zwitterion + glyoxylate  (intracellular)
   Genes: SL003B_4273 or SL003B_1434
   KEGG R00369

19. L-Alanine:2-oxoglutarate aminotransferase, EC 2.6.1.2
   pyruvate + L-glutamate <-> 2-oxoglutarate + L-alanine zwitterion  (intracellular)
   Genes: SL003B_1434 or SL003B_4273 or SL003B_1249
   KEGG R00258

20. L-alanine:oxaloacetate aminotransferase, EC 2.6.1.12
   pyruvate + L-aspartate(1-) <-> L-alanine zwitterion + oxaloacetate  (intracellular)
   Genes: SL003B_1434 or SL003B_4273
   KEGG R00400

21. L-Glutamate:ammonia ligase (ADP-forming), EC 6.3.1.2
   H(+) + L-glutamine zwitterion + ADP + phosphate <-> NH4(+) + ATP + L-glutamate  (intracellular)
   Genes: SL003B_2058 or SL003B_3523 or SL003B_3525 or SL003B_3558 or MetaCyc_GJ0L_2091_MONOMER or MetaCyc_GJ0L_3569_MONOMER
   KEGG R00253

22. (S)-1-pyrroline-5-carboxylate:NAD+ oxidoreductase, EC 1.5.1.-, 1.5.1.12
   2 H2O + (S)-1-pyrroline-5-carboxylate + NAD(+) <-> H(+) + NADH(2-) + L-glutamate  (intracellular)
   Genes: SL003B_3701 or MetaCyc_GJ0L_3747_MONOMER
   KEGG R00707

23. (S)-1-pyrroline-5-carboxylate:NADP+ oxidoreductase, EC 1.5.1.12
   2 H2O + (S)-1-pyrroline-5-carboxylate + NADP(+) <-> H(+) + NADPH + L-glutamate  (intracellular)
   Genes: SL003B_3701
   KEGG R00708

24. L-glutamine:D-fructose-6-phosphate isomerase (deaminating), EC 2.6.1.16
   L-glutamine zwitterion + beta-D-fructofuranose 6-phosphate(2-) <-> 2-ammonio-2-deoxy-D-glucopyranose 6-phosphate(1-) + L-glutamate  (intracellular)
   Genes: SL003B_2328 or SL003B_1983 or MetaCyc_GJ0L_2365_MONOMER
   KEGG R00768

25. L-Glutamine amidohydrolase, EC 1.4.1.13, 1.4.7.1, 3.5.1.2, 3.5.1.38, 4.3.3.6, 6.3.5.4, 6.3.5.5
   H2O + L-glutamine zwitterion <-> NH4(+) + L-glutamate  (intracellular)
   Genes: SL003B_2058 or SL003B_3523 or SL003B_3525 or SL003B_3558 or MetaCyc_GJ0L_189_MONOMER or MetaCyc_GJ0L_863_MONOMER or MetaCyc_GJ0L_864_MONOMER or MetaCyc_GJ0L_1278_MONOMER or MetaCyc_GJ0L_1282_MONOMER or MetaCyc_GJ0L_2678_MONOMER or MetaCyc_GJ0L_2976_MONOMER
   KEGG R00256

26. L-Asparagine amidohydrolase, EC 3.5.1.1, 3.5.1.38, 3.5.5.4
   NH4(+) + L-aspartate(1-) <-> L-asparagine zwitterion + H2O  (intracellular)
   Genes: SL003B_2638 or MetaCyc_GJ0L_3035_MONOMER
   KEGG R00485

27. Carbon-dioxide:ammonia ligase (ADP-forming,carbamate-phosphorylating), EC 6.3.4.16
   3 H(+) + carbamoyl phosphate(2-) + 2 ADP + phosphate <-> CO(2) + NH4(+) + H2O + 2 ATP  (intracellular)
   Genes: MetaCyc_GJ0L_189_MONOMER or MetaCyc_GJ0L_1278_MONOMER or MetaCyc_GJ0L_1282_MONOMER
   KEGG R00149

28. Succinate-semialdehyde:NADP+ oxidoreductase, EC 1.2.1.16, 1.2.1.79
   2 H(+) + succinate(2-) + NADPH <-> 4-oxobutanoate + H2O + NADP(+)  (intracellular)
   Genes: SL003B_0719 or SL003B_1037 or SL003B_2799 or MetaCyc_GJ0L_735_MONOMER or MetaCyc_GJ0L_1055_MONOMER or MetaCyc_GJ0L_2571_MONOMER
   KEGG R00714

29. L-Citrulline:L-aspartate ligase (AMP-forming), EC 6.3.4.5
   H(+) + diphosphate(3-) + AMP + (N(omega)-L-arginino)succinate(1-) <-> L-citrulline zwitterion + ATP + L-aspartate(1-)  (intracellular)
   Genes: SL003B_0229 or MetaCyc_GJ0L_230_MONOMER
   KEGG R01954

30. 2-(Nomega-L-arginino)succinate arginine-lyase (fumarate-forming), EC 4.3.2.1
   L-argininium(1+) + fumarate(2-) <-> (N(omega)-L-arginino)succinate(1-)  (intracellular)
   Genes: SL003B_0124 or MetaCyc_GJ0L_125_MONOMER
   KEGG R01086

Genes: SL003B_2414, MetaCyc_GJ0L_2452_MONOMER, SL003B_1588, MetaCyc_GJ0L_1609_MONOMER, SL003B_0934, MetaCyc_GJ0L_951_MONOMER, SL003B_1259, SL003B_1263, MetaCyc_GJ0L_189_MONOMER, MetaCyc_GJ0L_1278_MONOMER, MetaCyc_GJ0L_1282_MONOMER, SL003B_1850, MetaCyc_GJ0L_1877_MONOMER, SL003B_2638, SL003B_0744, SL003B_0847, SL003B_0848, MetaCyc_GJ0L_2678_MONOMER, SL003B_3338, SL003B_1249, MetaCyc_GJ0L_2081_MONOMER, SL003B_0229, MetaCyc_GJ0L_230_MONOMER, SL003B_0124, MetaCyc_GJ0L_125_MONOMER, SL003B_4273, SL003B_1434, MetaCyc_GJ0L_1455_MONOMER, SL003B_0719, SL003B_1037, SL003B_2799, MetaCyc_GJ0L_735_MONOMER, MetaCyc_GJ0L_1055_MONOMER, MetaCyc_GJ0L_2571_MONOMER, SL003B_0150, SL003B_1085, SL003B_2272, MetaCyc_GJ0L_863_MONOMER, MetaCyc_GJ0L_864_MONOMER, MetaCyc_GJ0L_2976_MONOMER, MetaCyc_GJ0L_1103_MONOMER, MetaCyc_GJ0L_2308_MONOMER, SL003B_0718, SL003B_3287, MetaCyc_GJ0L_734_MONOMER, SL003B_2058, SL003B_3523, SL003B_3525, SL003B_3558, MetaCyc_GJ0L_2091_MONOMER, MetaCyc_GJ0L_3569_MONOMER, SL003B_3701, MetaCyc_GJ0L_3747_MONOMER, SL003B_2328, SL003B_1983, MetaCyc_GJ0L_2365_MONOMER, MetaCyc_GJ0L_3035_MONOMER